KBase model GCF_000348785.1: Fructose and mannose metabolism
Organism: Ilumatobacter coccineus YM16-304
8 reactions and 11 genes.
The model file names no subsystems; reactions are grouped by the subsystem or pathway that their identifiers have in BiGG, VMH, KEGG or MetaCyc, so a group may be only a fragment of its pathway.

reaction | equation | compartment | EC | gene rule | PMID
GDP-mannose 4,6-hydro-lyase (GDP-4-dehydro-6-deoxy-D-mannose-forming) | GDP-mannose → H2O + GDP-4-dehydro-D-rhamnose | cytosol | 4.2.1.47 | YM304_RS14345 and YM304_RS15175 | -
GDP-L-fucose:NADP+ 4-oxidoreductase (3,5-epimerizing) | NADP + GDP-L-fucose ⇌ NADPH + H+ + GDP-4-dehydro-D-rhamnose | cytosol | 1.1.1.271 | YM304_RS16475 | -
ATP:D-fructose-1-phosphate 6-phosphotransferase | ATP + D-fructose-1-phosphate ⇌ ADP + H+ + D-fructose-1,6-bisphosphate | cytosol | 2.7.1.56 | YM304_RS16105 | -
D-Fructose 1-phosphate D-glyceraldehyde-3-phosphate-lyase | D-fructose-1-phosphate ⇌ Glycerone-phosphate + D-Glyceraldehyde | cytosol | 4.1.2.13 | YM304_RS12100 | -
L-Rhamnulose-1-phosphate lactaldehyde-lyase | L-Rhamnulose 1-phosphate ⇌ Glycerone-phosphate + L-Lactaldehyde | cytosol | 4.1.2.19 | YM304_RS20140 | -
D-Glucitol:NAD+ 2-oxidoreductase | NAD + Sorbitol ⇌ NADH + H+ + D-Fructose | cytosol | 1.1.1.124, 1.1.1.138, 1.1.1.14 | YM304_RS11140 and YM304_RS02665 | -
D-Mannitol:NAD+ 2-oxidoreductase | NAD + D-Mannitol ⇌ NADH + H+ + D-Fructose | cytosol | 1.1.1.11, 1.1.1.124, 1.1.1.138 | YM304_RS01510 | -
D-Mannose 6-phosphate 1,6-phosphomutase | D-mannose-6-phosphate ⇌ D-Mannose1-phosphate | cytosol | 5.4.2.8 | YM304_RS05570 and YM304_RS14295 | -